One subsystem of azospira_genomic (mishakula-group/community_sampling), a genome-scale metabolic model of an organism or community that the file does not name: 4 reactions and 4 genes.
The model file names no subsystems; reactions are grouped by the subsystem or pathway that their identifiers have in BiGG, VMH, KEGG or MetaCyc, so a group may be only a fragment of its pathway.

1. ATP:sulfate adenylyltransferase, EC 2.7.7.4
   ATP0 [oryzae_c] + Sulfate0 [oryzae_c] + 0.01 oryzae_SADT_oryzae_c upper bound [fraction_reaction] ⇌ PPi0 [oryzae_c] + APS0 [oryzae_c] + 0.01 oryzae_SADT_oryzae_c lower bound [fraction_reaction]
   Genes: oryzae_NC_016616_1_2092591_2091362 and oryzae_NC_016616_1_2093547_2092615

2. AMP,sulfite:thioredoxin-disulfide oxidoreductase(adenosine-5'-phosphosulfate-forming), EC 1.8.4.10
   APS0 [oryzae_c] + trdrd0 [oryzae_c] + 0.01 oryzae_APSR_oryzae_c upper bound [fraction_reaction] → H+0 [oryzae_c] + AMP0 [oryzae_c] + Sulfite0 [oryzae_c] + trdox0 [oryzae_c]
   Genes: oryzae_NC_016616_1_2094349_2093711

3. hydrogen-sulfide:NADP+ oxidoreductase, EC 1.8.2.2
   3 H+0 [oryzae_c] + 3 NADPH0 [oryzae_c] + Sulfite0 [oryzae_c] + 0.01 oryzae_SULR_oryzae_c lower bound [fraction_reaction] → 3 H2O0 [oryzae_c] + 3 NADP0 [oryzae_c] + H2S0 [oryzae_c]
   Genes: oryzae_NC_016616_1_2210524_2211303

4. Hydrogen selenide:NADP+ oxidoreductase, EC 1.8.1.2
   3 H2O0 [oryzae_c] + 4 NADP0 [oryzae_c] + Selenide0 [oryzae_c] + 0.01 oryzae_rxn02570_oryzae_c0_oryzae_c upper bound [fraction_reaction] ⇌ 2 H+0 [oryzae_c] + 4 NADPH0 [oryzae_c] + Selenite0 [oryzae_c] + 0.01 oryzae_rxn02570_oryzae_c0_oryzae_c lower bound [fraction_reaction]

Subsystem: assimilatory sulfate reduction III